Cardiolipin Biosynthesis CL(18:4(6Z,9Z,12Z,15Z)/18:4(6Z,9Z,12Z,15Z)/18:4(6Z,9Z,12Z,15Z)/22:6(4Z,7Z,10Z,13Z,16Z,19Z)) (SMP0220119)

Organism: Homo sapiens
Category: Metabolite Pathway / Metabolic

Description:
Cardiolipin (CL) is an important component of the inner mitochondrial membrane where it constitutes about 20% of the total lipid composition. It is essential for the optimal function of numerous enzymes that are involved in mitochondrial energy metabolism (Wikipedia). Cardiolipin biosynthesis occurs mainly in the mitochondria, but there also exists an alternative synthesis route for CDP-diacylglycerol that takes place in the endoplasmic reticulum. This second route may supplement this pathway. All membrane-localized enzymes are coloured dark green in the image. First, dihydroxyacetone phosphate (or glycerone phosphate) from glycolysis is used by the cytosolic enzyme glycerol-3-phosphate dehydrogenase [NAD(+)] to synthesize sn-glycerol 3-phosphate. Second, the mitochondrial outer membrane enzyme glycerol-3-phosphate acyltransferase esterifies an acyl-group to the sn-1 position of sn-glycerol 3-phosphate to form 1-acyl-sn-glycerol 3-phosphate (lysophosphatidic acid or LPA). Third, the enzyme 1-acyl-sn-glycerol-3-phosphate acyltransferase converts LPA into phosphatidic acid (PA or 1,2-diacyl-sn-glycerol 3-phosphate) by esterifying an acyl-group to the sn-2 position of the glycerol backbone. PA is then transferred to the inner mitochondrial membrane to continue cardiolipin synthesis. Fourth, magnesium-dependent phosphatidate cytidylyltransferase catalyzes the conversion of PA into CDP-diacylglycerol. Fifth, CDP-diacylglycerol--glycerol-3-phosphate 3-phosphatidyltransferase synthesizes phosphatidylglycerophosphate (PGP). Sixth, phosphatidylglycerophosphatase and protein-tyrosine phosphatase dephosphorylates PGP to form phosphatidylglycerol (PG). Last, cardiolipin synthase catalyzes the synthesis of cardiolipin by transferring a phosphatidyl group from a second CDP-diacylglycerol to PG. It requires a divalent metal cation cofactor.

Reactions among these elements:
1. Dihydroxyacetone phosphate + NADH => Glycerol 3-phosphate + NAD; catalyst: Glycerol-3-phosphate dehydrogenase [NAD(+)], cytoplasmic (GPD1)
2. Stearidonoyl-CoA + Glycerol 3-phosphate => Coenzyme A + LysoPA(18:4(6Z,9Z,12Z,15Z)/0:0); catalyst: Glycerol-3-phosphate acyltransferase (GPAM)
3. LysoPA(18:4(6Z,9Z,12Z,15Z)/0:0) + Stearidonoyl-CoA => Coenzyme A + PA(18:4(6Z,9Z,12Z,15Z)/18:4(6Z,9Z,12Z,15Z)); catalyst: 1-Acyl-sn-glycerol-3-phosphate acyltransferase epsilon

Proteins:
Glycerol-3-phosphate dehydrogenase [NAD(+)], cytoplasmic (GPD1, P21695); 1-Acyl-sn-glycerol-3-phosphate acyltransferase epsilon (AGPAT5, Q9NUQ2); Phosphatidate cytidylyltransferase 2 (CDS2, O95674); CDP-diacylglycerol--glycerol-3-phosphate 3-phosphatidyltransferase, mitochondrial (PGS1, Q32NB8); Phosphatidylglycerophosphatase and protein-tyrosine phosphatase 1 (PTPMT1, Q8WUK0); Cardiolipin synthase (CRLS1, Q9UJA2); Glycerol-3-phosphate acyltransferase

Genes in the diagram:
GPAM

Metabolites:
Coenzyme A; Cytidine monophosphate; Cytidine triphosphate; Dihydroxyacetone phosphate; Glycerol 3-phosphate; Hydrogen Ion; LysoPA(18:4(6Z,9Z,12Z,15Z)/0:0); NAD; NADH; PA(18:4(6Z,9Z,12Z,15Z)/18:4(6Z,9Z,12Z,15Z)); PG(16:0/16:0); Phosphate; Pyrophosphate; Stearidonoyl-CoA; Water

References:
PMID 16678169, PMID 21173190, PMID 22409430, PMID 18238778, PMID 16460752, PMID 24549054, PMID 7772607, PMID 14702039, PMID 17974005